# Metabolic pathways - Brucella sp. 09RB8471 (part 4 of 7)
KEGG pathway brj01100
Organism: Brucella sp. 09RB8471 (Prokaryotes > Bacteria > Alphaproteobacteria > Brucella)
Projected from a reference pathway through KEGG orthologs, so not all of it need apply to this organism.

Pimeloyl-ACP biosynthesis, BioC-BioH pathway, malonyl-ACP => pimeloyl-ACP (module M00572, partly present):
(2) Malonyl-[acp] methyl ester <=> 3-Ketoglutaryl-[acp] methyl ester. Malonyl-[acp] methyl ester + Malonyl-[acyl-carrier protein] <=> 3-Ketoglutaryl-[acp] methyl ester + CO2 + Acyl-carrier protein (R10115, EC 2.3.1.179, 2.3.1.41). Catalysed by 3-oxoacyl-[acyl-carrier-protein] synthase I: BKD03_10935; 3-oxoacyl-[acyl-carrier-protein] synthase II: BKD03_06685, BKD03_06690, BKD03_08485.
(3) 3-Ketoglutaryl-[acp] methyl ester <=> 3-Hydroxyglutaryl-[acp] methyl ester. 3-Ketoglutaryl-[acp] methyl ester + NADPH + H+ <=> 3-Hydroxyglutaryl-[acp] methyl ester + NADP+ (R10116, EC 1.1.1.100). Catalysed by 3-oxoacyl-[acyl-carrier protein] reductase: BKD03_00925, fabG, BKD03_08505.
(4) 3-Hydroxyglutaryl-[acp] methyl ester <=> Enoylglutaryl-[acp] methyl ester. 3-Hydroxyglutaryl-[acp] methyl ester <=> Enoylglutaryl-[acp] methyl ester + H2O (R10117, EC 4.2.1.59). Catalysed by 3-hydroxyacyl-[acyl-carrier-protein] dehydratase: BKD03_16345.
(5) Enoylglutaryl-[acp] methyl ester <=> Glutaryl-[acp] methyl ester. Enoylglutaryl-[acp] methyl ester + NADPH + H+ <=> Glutaryl-[acp] methyl ester + NADP+ (R10118, EC 1.3.1.10). Catalysed by enoyl-[acyl-carrier protein] reductase I: BKD03_08690, BKD03_10940.
(6) Glutaryl-[acp] methyl ester <=> 3-Ketopimeloyl-[acp] methyl ester. Glutaryl-[acp] methyl ester + Malonyl-[acyl-carrier protein] <=> 3-Ketopimeloyl-[acp] methyl ester + CO2 + Acyl-carrier protein (R10119, EC 2.3.1.179, 2.3.1.41). Catalysed by 3-oxoacyl-[acyl-carrier-protein] synthase I: BKD03_10935; 3-oxoacyl-[acyl-carrier-protein] synthase II: BKD03_06685, BKD03_06690, BKD03_08485.
(7) 3-Ketopimeloyl-[acp] methyl ester <=> 3-Hydroxypimeloyl-[acp] methyl ester. 3-Ketopimeloyl-[acp] methyl ester + NADPH + H+ <=> 3-Hydroxypimeloyl-[acp] methyl ester + NADP+ (R10120, EC 1.1.1.100). Catalysed by 3-oxoacyl-[acyl-carrier protein] reductase: BKD03_00925, fabG, BKD03_08505.
(8) 3-Hydroxypimeloyl-[acp] methyl ester <=> Enoylpimeloyl-[acp] methyl ester. 3-Hydroxypimeloyl-[acp] methyl ester <=> Enoylpimeloyl-[acp] methyl ester + H2O (R10121, EC 4.2.1.59). Catalysed by 3-hydroxyacyl-[acyl-carrier-protein] dehydratase: BKD03_16345.
(9) Enoylpimeloyl-[acp] methyl ester <=> Pimeloyl-[acyl-carrier protein] methyl ester. Enoylpimeloyl-[acp] methyl ester + NADPH + H+ <=> Pimeloyl-[acyl-carrier protein] methyl ester + NADP+ (R10122, EC 1.3.1.10). Catalysed by enoyl-[acyl-carrier protein] reductase I: BKD03_08690, BKD03_10940.
(10) Pimeloyl-[acyl-carrier protein] methyl ester <=> Pimeloyl-[acyl-carrier protein]. Reaction R09725. No gene is listed for this step.

C5 isoprenoid biosynthesis, non-mevalonate pathway (module M00096, partly present):
(1) D-Glyceraldehyde 3-phosphate + Pyruvate <=> 1-Deoxy-D-xylulose 5-phosphate. Pyruvate + D-Glyceraldehyde 3-phosphate <=> 1-Deoxy-D-xylulose 5-phosphate + CO2 (R05636, EC 2.2.1.7). Catalysed by 1-deoxy-D-xylulose-5-phosphate synthase: BKD03_08620.
(2) 1-Deoxy-D-xylulose 5-phosphate <=> 2-C-Methyl-D-erythritol 4-phosphate. Reaction R05688. No gene is listed for this step.
(3) 2-C-Methyl-D-erythritol 4-phosphate <=> 4-(Cytidine 5'-diphospho)-2-C-methyl-D-erythritol. 2-C-Methyl-D-erythritol 4-phosphate + CTP <=> 4-(Cytidine 5'-diphospho)-2-C-methyl-D-erythritol + Diphosphate (R05633, EC 2.7.7.60). Catalysed by 2-C-methyl-D-erythritol 4-phosphate cytidylyltransferase / 2-C-methyl-D-erythritol 2,4-cyclodiphosphate synthase: ispDF (BKD03_06240).
(4) 4-(Cytidine 5'-diphospho)-2-C-methyl-D-erythritol <=> 2-Phospho-4-(cytidine 5'-diphospho)-2-C-methyl-D-erythritol. 4-(Cytidine 5'-diphospho)-2-C-methyl-D-erythritol + ATP <=> 2-Phospho-4-(cytidine 5'-diphospho)-2-C-methyl-D-erythritol + ADP (R05634, EC 2.7.1.148). Catalysed by 4-diphosphocytidyl-2-C-methyl-D-erythritol kinase: BKD03_08815.
(5) 2-Phospho-4-(cytidine 5'-diphospho)-2-C-methyl-D-erythritol <=> 2-C-Methyl-D-erythritol 2,4-cyclodiphosphate. 2-Phospho-4-(cytidine 5'-diphospho)-2-C-methyl-D-erythritol <=> 2-C-Methyl-D-erythritol 2,4-cyclodiphosphate + CMP (R05637, EC 4.6.1.12). Catalysed by 2-C-methyl-D-erythritol 4-phosphate cytidylyltransferase / 2-C-methyl-D-erythritol 2,4-cyclodiphosphate synthase: ispDF.
(6) 2-C-Methyl-D-erythritol 2,4-cyclodiphosphate <=> 1-Hydroxy-2-methyl-2-butenyl 4-diphosphate. 2-C-Methyl-D-erythritol 2,4-cyclodiphosphate + 2 Reduced ferredoxin <=> 1-Hydroxy-2-methyl-2-butenyl 4-diphosphate + H2O + 2 Oxidized ferredoxin (R08689, EC 1.17.7.1). Catalysed by (E)-4-hydroxy-3-methylbut-2-enyl-diphosphate synthase: BKD03_12960. Alternatively: 1-Hydroxy-2-methyl-2-butenyl 4-diphosphate + H2O + Oxidized flavodoxin <=> 2-C-Methyl-D-erythritol 2,4-cyclodiphosphate + Reduced flavodoxin (R10859, EC 1.17.7.3). Catalysed by (E)-4-hydroxy-3-methylbut-2-enyl-diphosphate synthase: BKD03_12960.
(7) 1-Hydroxy-2-methyl-2-butenyl 4-diphosphate <=> Isopentenyl diphosphate. 1-Hydroxy-2-methyl-2-butenyl 4-diphosphate + 2 Reduced ferredoxin + 2 H+ <=> Isopentenyl diphosphate + 2 Oxidized ferredoxin + H2O (R05884, EC 1.17.7.4). Catalysed by 4-hydroxy-3-methylbut-2-en-1-yl diphosphate reductase: BKD03_08405.
(8) Isopentenyl diphosphate <=> Dimethylallyl diphosphate. Reaction R01123. No gene is listed for this step.

Ubiquinone biosynthesis, O2-independent, prokaryotes, chorismate (+ polyprenyl-PP) => ubiquinol (module M00989, partly present):
(1) Chorismate <=> 4-Hydroxybenzoate. Reaction R01302. No gene is listed for this step.
(2) 4-Hydroxybenzoate + all-trans-Polyprenyl diphosphate <=> 4-Hydroxy-3-polyprenylbenzoate. all-trans-Polyprenyl diphosphate + 4-Hydroxybenzoate <=> 4-Hydroxy-3-polyprenylbenzoate + Diphosphate (R05000, EC 2.5.1.39). Catalysed by 4-hydroxybenzoate polyprenyltransferase: BKD03_08710.
(3) 4-Hydroxy-3-polyprenylbenzoate <=> 2-Polyprenylphenol. 2-Polyprenylphenol + CO2 <=> 4-Hydroxy-3-polyprenylbenzoate (R04985, EC 4.1.1.98). Catalysed by 4-hydroxy-3-polyprenylbenzoate decarboxylase: BKD03_04990; flavin prenyltransferase: BKD03_04985.
(4) 2-Polyprenylphenol <=> 2-Polyprenyl-6-hydroxyphenol. 2-Polyprenylphenol + Prephenate + Acceptor <=> 2-Polyprenyl-6-hydroxyphenol + Phenylpyruvate + CO2 + Reduced acceptor (R13439, EC 1.97.1.15). Catalysed by 2-(all-trans-polyprenyl)phenol 6-hydroxylase (prephenate) UbiU: BKD03_05000; 2-(all-trans-polyprenyl)phenol 6-hydroxylase (prephenate) UbiV: BKD03_05005.
(5) 2-Polyprenyl-6-hydroxyphenol <=> 2-Polyprenyl-6-methoxyphenol. 2-Polyprenyl-6-hydroxyphenol + S-Adenosyl-L-methionine <=> 2-Polyprenyl-6-methoxyphenol + S-Adenosyl-L-homocysteine (R08769, EC 2.1.1.222). Catalysed by 2-polyprenyl-6-hydroxyphenyl methylase / 3-demethylubiquinone-9 3-methyltransferase: BKD03_12475.
(6) 2-Polyprenyl-6-methoxyphenol <=> 2-Methoxy-6-all-trans-polyprenyl-1,4-benzoquinol. 2-Polyprenyl-6-methoxyphenol + Prephenate + Acceptor <=> 2-Methoxy-6-all-trans-polyprenyl-1,4-benzoquinol + Phenylpyruvate + CO2 + Reduced acceptor (R13440, EC 1.97.1.15). Catalysed by 2-(all-trans-polyprenyl)phenol 6-hydroxylase (prephenate) UbiU: BKD03_05000; 2-(all-trans-polyprenyl)phenol 6-hydroxylase (prephenate) UbiV: BKD03_05005.
(7) 2-Methoxy-6-all-trans-polyprenyl-1,4-benzoquinol <=> 5-Methoxy-2-methyl-3-(all-trans-polyprenyl)benzene-1,4-diol. S-Adenosyl-L-methionine + 2-Methoxy-6-all-trans-polyprenyl-1,4-benzoquinol <=> S-Adenosyl-L-homocysteine + 5-Methoxy-2-methyl-3-(all-trans-polyprenyl)benzene-1,4-diol (R09737, EC 2.1.1.201). Catalysed by demethylmenaquinone methyltransferase / 2-methoxy-6-polyprenyl-1,4-benzoquinol methylase: BKD03_00155.
(8) 5-Methoxy-2-methyl-3-(all-trans-polyprenyl)benzene-1,4-diol <=> 3-Demethylubiquinol. 5-Methoxy-2-methyl-3-(all-trans-polyprenyl)benzene-1,4-diol + Prephenate + Acceptor <=> 3-Demethylubiquinol + Phenylpyruvate + CO2 + Reduced acceptor (R13441, EC 1.97.1.15). Catalysed by 2-(all-trans-polyprenyl)phenol 6-hydroxylase (prephenate) UbiU: BKD03_05000; 2-(all-trans-polyprenyl)phenol 6-hydroxylase (prephenate) UbiV: BKD03_05005.
(9) 3-Demethylubiquinol <=> Ubiquinol. S-Adenosyl-L-methionine + 3-Demethylubiquinol <=> S-Adenosyl-L-homocysteine + Ubiquinol (R12657, EC 2.1.1.64). Catalysed by 2-polyprenyl-6-hydroxyphenyl methylase / 3-demethylubiquinone-9 3-methyltransferase: BKD03_12475.

Shikimate pathway, phosphoenolpyruvate + erythrose-4P => chorismate (module M00022, partly present):
(1) Phosphoenolpyruvate + D-Erythrose 4-phosphate <=> 2-Dehydro-3-deoxy-D-arabino-heptonate 7-phosphate. Phosphoenolpyruvate + D-Erythrose 4-phosphate + H2O <=> 2-Dehydro-3-deoxy-D-arabino-heptonate 7-phosphate + Orthophosphate (R01826, EC 2.5.1.54). Catalysed by 3-deoxy-7-phosphoheptulonate synthase: BKD03_16830.
(2) 2-Dehydro-3-deoxy-D-arabino-heptonate 7-phosphate <=> 3-Dehydroquinate. 2-Dehydro-3-deoxy-D-arabino-heptonate 7-phosphate <=> 3-Dehydroquinate + Orthophosphate (R03083, EC 4.2.3.4). Catalysed by 3-dehydroquinate synthase: BKD03_11655.
(3) 3-Dehydroquinate <=> 3-Dehydroshikimate. 3-Dehydroquinate <=> 3-Dehydroshikimate + H2O (R03084, EC 4.2.1.10). Catalysed by 3-dehydroquinate dehydratase II: BKD03_06410.
(4) 3-Dehydroshikimate <=> Shikimate. Shikimate + NADP+ <=> 3-Dehydroshikimate + NADPH + H+ (R02413, EC 1.1.1.25). Catalysed by shikimate dehydrogenase: BKD03_11440.
(5) Shikimate <=> Shikimate 3-phosphate. ATP + Shikimate <=> ADP + Shikimate 3-phosphate (R02412, EC 2.7.1.71). Catalysed by shikimate kinase: BKD03_11650.
(6) Shikimate 3-phosphate <=> 5-O-(1-Carboxyvinyl)-3-phosphoshikimate. Phosphoenolpyruvate + Shikimate 3-phosphate <=> Orthophosphate + 5-O-(1-Carboxyvinyl)-3-phosphoshikimate (R03460, EC 2.5.1.19). Catalysed by 3-phosphoshikimate 1-carboxyvinyltransferase: BKD03_10740.
(7) 5-O-(1-Carboxyvinyl)-3-phosphoshikimate <=> Chorismate. Reaction R01714. No gene is listed for this step.

De novo pyrimidine biosynthesis, glutamine (+ PRPP) => UMP (module M00051, partly present):
(1) L-Glutamine <=> Carbamoyl phosphate. 2 ATP + L-Glutamine + HCO3- + H2O <=> 2 ADP + Orthophosphate + L-Glutamate + Carbamoyl phosphate (R00575, EC 6.3.5.5). Catalysed by carbamoyl-phosphate synthase large subunit: BKD03_14360; carbamoyl-phosphate synthase small subunit: BKD03_14380.
(2) Carbamoyl phosphate <=> N-Carbamoyl-L-aspartate. Carbamoyl phosphate + L-Aspartate <=> Orthophosphate + N-Carbamoyl-L-aspartate (R01397, EC 2.1.3.2). Catalysed by aspartate carbamoyltransferase catalytic subunit: BKD03_03700.
(3) N-Carbamoyl-L-aspartate <=> (S)-Dihydroorotate. (S)-Dihydroorotate + H2O <=> N-Carbamoyl-L-aspartate (R01993, EC 3.5.2.3). Catalysed by dihydroorotase: BKD03_03695, BKD03_07535.
(4) (S)-Dihydroorotate <=> Orotate. (S)-Dihydroorotate + Quinone <=> Orotate + Hydroquinone (R01868, EC 1.3.5.2). Catalysed by dihydroorotate dehydrogenase: BKD03_09225.
(5) Orotate + 5-Phospho-alpha-D-ribose 1-diphosphate <=> Orotidine 5'-phosphate. Orotidine 5'-phosphate + Diphosphate <=> Orotate + 5-Phospho-alpha-D-ribose 1-diphosphate (R01870, EC 2.4.2.10). Catalysed by orotate phosphoribosyltransferase: BKD03_07605.
(6) Orotidine 5'-phosphate <=> UMP. Orotidine 5'-phosphate <=> UMP + CO2 (R00965, EC 4.1.1.23). Catalysed by orotidine-5'-phosphate decarboxylase: BKD03_11145.

Tryptophan biosynthesis, chorismate => tryptophan (module M00023, partly present):
(1) Chorismate <=> Anthranilate. Chorismate + Ammonia <=> Anthranilate + Pyruvate + H2O (R00985, EC 4.1.3.27). Catalysed by anthranilate synthase: BKD03_13975. Alternatively: Chorismate + L-Glutamine <=> Anthranilate + Pyruvate + L-Glutamate (R00986, EC 4.1.3.27). Catalysed by anthranilate synthase: BKD03_13975.
(2) Anthranilate <=> N-(5-Phospho-D-ribosyl)anthranilate. Reaction R01073. No gene is listed for this step.
(3) N-(5-Phospho-D-ribosyl)anthranilate <=> 1-(2-Carboxyphenylamino)-1-deoxy-D-ribulose 5-phosphate (R03509, EC 5.3.1.24). Catalysed by phosphoribosylanthranilate isomerase: BKD03_11235.
(4) 1-(2-Carboxyphenylamino)-1-deoxy-D-ribulose 5-phosphate <=> Indoleglycerol phosphate. 1-(2-Carboxyphenylamino)-1-deoxy-D-ribulose 5-phosphate <=> Indoleglycerol phosphate + CO2 + H2O (R03508, EC 4.1.1.48). Catalysed by indole-3-glycerol phosphate synthase: BKD03_16395.
(5) Indoleglycerol phosphate <=> L-Tryptophan. L-Serine + Indoleglycerol phosphate <=> L-Tryptophan + D-Glyceraldehyde 3-phosphate + H2O (R02722, EC 4.2.1.20). Catalysed by tryptophan synthase alpha chain: BKD03_11250; tryptophan synthase beta chain: BKD03_11240.

Pyridoxal phosphate biosynthesis, erythrose-4P => pyridoxal-P (module M00124, partly present):
(1) D-Erythrose 4-phosphate <=> 4-Phospho-D-erythronate. Reaction R01825. No gene is listed for this step.
(2) 4-Phospho-D-erythronate <=> 2-Oxo-3-hydroxy-4-phosphobutanoate. Reaction R04210. No gene is listed for this step.
(3) 2-Oxo-3-hydroxy-4-phosphobutanoate <=> O-Phospho-4-hydroxy-L-threonine. O-Phospho-4-hydroxy-L-threonine + 2-Oxoglutarate <=> 2-Oxo-3-hydroxy-4-phosphobutanoate + L-Glutamate (R05085, EC 2.6.1.52). Catalysed by phosphoserine aminotransferase: BKD03_13380.
(4) O-Phospho-4-hydroxy-L-threonine <=> 2-Amino-3-oxo-4-phosphonooxybutyrate. O-Phospho-4-hydroxy-L-threonine + NAD+ <=> 2-Amino-3-oxo-4-phosphonooxybutyrate + NADH + H+ (R05681, EC 1.1.1.262). Catalysed by 4-hydroxythreonine-4-phosphate dehydrogenase: BKD03_07465.
(5) 2-Amino-3-oxo-4-phosphonooxybutyrate <=> 3-Amino-2-oxopropyl phosphate. 2-Amino-3-oxo-4-phosphonooxybutyrate <=> 3-Amino-2-oxopropyl phosphate + CO2 (R07406, EC 1.1.1.262). Catalysed by 4-hydroxythreonine-4-phosphate dehydrogenase: BKD03_07465.
(6) 3-Amino-2-oxopropyl phosphate <=> Pyridoxine phosphate. 3-Amino-2-oxopropyl phosphate + 1-Deoxy-D-xylulose 5-phosphate <=> Pyridoxine phosphate + Orthophosphate + 2 H2O (R05838, EC 2.6.99.2). Catalysed by pyridoxine 5-phosphate synthase: BKD03_15020.
(7) Pyridoxine phosphate <=> Pyridoxal phosphate. Pyridoxine phosphate + Oxygen <=> Hydrogen peroxide + Pyridoxal phosphate (R00278, EC 1.4.3.5). Catalysed by pyridoxamine 5'-phosphate oxidase: BKD03_08705.

Betaine degradation, bacteria, betaine => pyruvate (module M00975, partly present):
(1) Betaine <=> N,N-Dimethylglycine. Betaine + NADH + H+ + Oxygen <=> N,N-Dimethylglycine + NAD+ + Formaldehyde + H2O (R13016, EC 1.14.13.251). Catalysed by glycine betaine monooxygenase A: BKD03_14600; glycine betaine monooxygenase B: BKD03_14595.
(2) N,N-Dimethylglycine <=> Sarcosine. Reaction R01564 or R01565 or R13028. No gene is listed for this step.
(3) Sarcosine <=> Glycine. Sarcosine + H2O + Oxygen <=> Glycine + Formaldehyde + Hydrogen peroxide (R00610, EC 1.5.3.1). Catalysed by sarcosine oxidase, subunit alpha: BKD03_09695, BKD03_09700; sarcosine oxidase, subunit beta: BKD03_09710; sarcosine oxidase, subunit delta: BKD03_09705; sarcosine oxidase, subunit gamma: BKD03_09690. Alternatively: Sarcosine + Tetrahydrofolate + Oxygen <=> Glycine + 5,10-Methylenetetrahydrofolate + Hydrogen peroxide (R12967, EC 1.5.3.24). Catalysed by sarcosine oxidase, subunit alpha: BKD03_09695, BKD03_09700; sarcosine oxidase, subunit beta: BKD03_09710; sarcosine oxidase, subunit delta: BKD03_09705; sarcosine oxidase, subunit gamma: BKD03_09690.
(4) Glycine <=> L-Serine. 5,10-Methylenetetrahydrofolate + Glycine + H2O <=> Tetrahydrofolate + L-Serine (R00945, EC 2.1.2.1). Catalysed by glycine hydroxymethyltransferase: glyA (BKD03_07110).
(5) L-Serine <=> Pyruvate. L-Serine <=> Pyruvate + Ammonia (R00220, EC 4.3.1.17, 4.3.1.19). Catalysed by L-serine dehydratase: BKD03_16235; threonine dehydratase: BKD03_12000, BKD03_17040.

Methylcitrate cycle (module M00982, partly present):
(1) Oxaloacetate + Propanoyl-CoA <=> 2-Methylcitrate. Reaction R00931. No gene is listed for this step.
(2) 2-Methylcitrate <=> 2-Methyl-trans-aconitate. Reaction R11263. No gene is listed for this step.
(3) 2-Methyl-trans-aconitate <=> (Z)-But-2-ene-1,2,3-tricarboxylate. Reaction R11264. No gene is listed for this step.
(4) (Z)-But-2-ene-1,2,3-tricarboxylate <=> (2S,3R)-3-Hydroxybutane-1,2,3-tricarboxylate. (2S,3R)-3-Hydroxybutane-1,2,3-tricarboxylate <=> (Z)-But-2-ene-1,2,3-tricarboxylate + H2O (R04425, EC 4.2.1.99). Catalysed by aconitate hydratase A / 2-methylisocitrate dehydratase: BKD03_10375.
(5) (2S,3R)-3-Hydroxybutane-1,2,3-tricarboxylate <=> Succinate. (2S,3R)-3-Hydroxybutane-1,2,3-tricarboxylate <=> Pyruvate + Succinate (R00409, EC 4.1.3.30). Catalysed by isocitrate/methylisocitrate lyase: BKD03_13730.
(6) Succinate <=> Fumarate. Reaction R02164 (BKD03_12330, BKD03_12335, BKD03_12320, BKD03_12325), as in step 8 of module M00009.
(7) Fumarate <=> (S)-Malate. Reaction R01082 (BKD03_16565, BKD03_05445), as in step 9 of module M00009.
(8) (S)-Malate <=> Oxaloacetate. Reaction R00342 (BKD03_12210), as in step 10 of module M00009.

Pantothenate biosynthesis, valine/L-aspartate => pantothenate (module M00119, partly present):
(1) L-Valine <=> 3-Methyl-2-oxobutanoic acid. Reaction R01214 (BKD03_03385), as in step 5 of module M00019.
(2) 3-Methyl-2-oxobutanoic acid <=> 2-Dehydropantoate. 5,10-Methylenetetrahydrofolate + 3-Methyl-2-oxobutanoic acid + H2O <=> Tetrahydrofolate + 2-Dehydropantoate (R01226, EC 2.1.2.11). Catalysed by 3-methyl-2-oxobutanoate hydroxymethyltransferase: BKD03_09135.
(3) 2-Dehydropantoate <=> (R)-Pantoate. Reaction R02472. No gene is listed for this step.
(4) New starting compound: L-Aspartate <=> beta-Alanine. L-Aspartate <=> beta-Alanine + CO2 (R00489, EC 4.1.1.15). Catalysed by glutamate decarboxylase: BKD03_02495.
(5) (R)-Pantoate + beta-Alanine <=> Pantothenate. ATP + (R)-Pantoate + beta-Alanine <=> AMP + Diphosphate + Pantothenate (R02473, EC 6.3.2.1). Catalysed by pantoate--beta-alanine ligase: BKD03_09140.

Galactonate degradation, De Ley-Doudoroff pathway, galactonate => glycerate-3P (module M00552, partly present):
(1) D-Galactonate <=> 2-Dehydro-3-deoxy-D-galactonate. Reaction R03033. No gene is listed for this step.
(2) 2-Dehydro-3-deoxy-D-galactonate <=> 2-Dehydro-3-deoxy-6-phospho-D-galactonate. ATP + 2-Dehydro-3-deoxy-D-galactonate <=> ADP + 2-Dehydro-3-deoxy-6-phospho-D-galactonate (R03387, EC 2.7.1.58). Catalysed by 2-dehydro-3-deoxygalactonokinase: BKD03_01860.
(3) 2-Dehydro-3-deoxy-6-phospho-D-galactonate <=> D-Glyceraldehyde 3-phosphate. 2-Dehydro-3-deoxy-6-phospho-D-galactonate <=> Pyruvate + D-Glyceraldehyde 3-phosphate (R01064, EC 4.1.2.21). Catalysed by 2-dehydro-3-deoxyphosphogalactonate aldolase: BKD03_01865.
(4) D-Glyceraldehyde 3-phosphate <=> 3-Phospho-D-glyceroyl phosphate. Reaction R01061 (BKD03_13190), as in step 5 of module M00003.
(5) 3-Phospho-D-glyceroyl phosphate <=> 3-Phospho-D-glycerate. Reaction R01512 (BKD03_13185), as in step 4 of module M00003.

Fatty acid biosynthesis, initiation (module M00082, partly present):
(1) Acetyl-CoA <=> Malonyl-CoA. ATP + Acetyl-CoA + HCO3- <=> ADP + Orthophosphate + Malonyl-CoA (R00742, EC 6.4.1.2). Catalysed by acetyl-CoA carboxylase, biotin carboxylase subunit: BKD03_06420; acetyl-CoA carboxylase carboxyl transferase subunit alpha: BKD03_11635; acetyl-CoA carboxylase biotin carboxyl carrier protein: BKD03_06415.
(2) Malonyl-CoA <=> Malonyl-[acyl-carrier protein]. Malonyl-CoA + Acyl-carrier protein <=> CoA + Malonyl-[acyl-carrier protein] (R01626, EC 2.3.1.39). Catalysed by [acyl-carrier-protein] S-malonyltransferase: BKD03_08510.
(3) From the substrate of step 1: Acetyl-CoA <=> Acetyl-[acyl-carrier protein]. Reaction R01624. No gene is listed for this step.
(4) Acetyl-[acyl-carrier protein] + Malonyl-[acyl-carrier protein] <=> Acetoacetyl-[acp]. Reaction R04355 (BKD03_10935, BKD03_06685, BKD03_06690, BKD03_08485), as in step 1 of module M00083.
Alternative to steps 3-4: Acetyl-CoA + Malonyl-[acyl-carrier protein] <=> Acetoacetyl-[acp]. Acetyl-CoA + Malonyl-[acyl-carrier protein] <=> Acetoacetyl-[acp] + CoA + CO2 (R10707, EC 2.3.1.180). Catalysed by 3-oxoacyl-[acyl-carrier-protein] synthase III: BKD03_03170, BKD03_07055.

Semi-phosphorylative Entner-Doudoroff pathway, gluconate => glycerate-3P (module M00308, partly present):
(1) D-Gluconic acid <=> 2-Dehydro-3-deoxy-D-gluconate. Reaction R01538. No gene is listed for this step.
(2) 2-Dehydro-3-deoxy-D-gluconate <=> 2-Dehydro-3-deoxy-6-phospho-D-gluconate. ATP + 2-Dehydro-3-deoxy-D-gluconate <=> ADP + 2-Dehydro-3-deoxy-6-phospho-D-gluconate (R01541, EC 2.7.1.45). Catalysed by 2-dehydro-3-deoxygluconokinase: BKD03_06660.
(3) 2-Dehydro-3-deoxy-6-phospho-D-gluconate <=> D-Glyceraldehyde 3-phosphate + Pyruvate (R05605, EC 4.1.2.14). Catalysed by 2-dehydro-3-deoxyphosphogluconate aldolase / (4S)-4-hydroxy-2-oxoglutarate aldolase: BKD03_01210.
(4) D-Glyceraldehyde 3-phosphate <=> 3-Phospho-D-glyceroyl phosphate. Reaction R01061 (BKD03_13190), as in step 5 of module M00003.
(5) 3-Phospho-D-glyceroyl phosphate <=> 3-Phospho-D-glycerate. Reaction R01512 (BKD03_13185), as in step 4 of module M00003.

Phenylalanine biosynthesis, chorismate => phenylpyruvate => phenylalanine (module M00024, partly present):
(1) Chorismate <=> Prephenate (R01715, EC 5.4.99.5). Catalysed by chorismate mutase: BKD03_12735.
(2) Prephenate <=> Phenylpyruvate. Prephenate <=> Phenylpyruvate + H2O + CO2 (R01373, EC 4.2.1.51). Catalysed by prephenate dehydratase: BKD03_10665.
(3) Phenylpyruvate <=> L-Phenylalanine. L-Phenylalanine + 2-Oxoglutarate <=> Phenylpyruvate + L-Glutamate (R00694, EC 2.6.1.1, 2.6.1.9). Catalysed by aspartate aminotransferase: BKD03_14340; histidinol-phosphate aminotransferase: BKD03_07680, BKD03_11835.

Methionine degradation (module M00035, partly present):
(1) L-Methionine <=> S-Adenosyl-L-methionine. Orthophosphate + Diphosphate + S-Adenosyl-L-methionine <=> ATP + L-Methionine + H2O (R00177, EC 2.5.1.6). Catalysed by S-adenosylmethionine synthetase: BKD03_11000.
(2) S-Adenosyl-L-methionine <=> S-Adenosyl-L-homocysteine. S-Adenosyl-L-methionine + DNA cytosine <=> S-Adenosyl-L-homocysteine + 5-Methylcytosine in DNA (R04858, EC 2.1.1.37). Catalysed by DNA (cytosine-5)-methyltransferase 1: BKD03_14475, BKD03_14515.
(3) S-Adenosyl-L-homocysteine <=> L-Homocysteine. S-Adenosyl-L-homocysteine + H2O <=> Adenosine + L-Homocysteine (R00192, EC 3.13.2.1). Catalysed by adenosylhomocysteinase: BKD03_11300.
(4) L-Serine + L-Homocysteine <=> L-Cystathionine. Reaction R01290. No gene is listed for this step.

CMP-KDO biosynthesis, ribulose-5P => CMP-KDO (module M00063, partly present):
(1) D-Ribulose 5-phosphate <=> D-Arabinose 5-phosphate. D-Arabinose 5-phosphate <=> D-Ribulose 5-phosphate (R01530, EC 5.3.1.13). Catalysed by arabinose-5-phosphate isomerase: BKD03_01150.
(2) D-Arabinose 5-phosphate <=> 3-Deoxy-D-manno-octulosonate 8-phosphate. 3-Deoxy-D-manno-octulosonate 8-phosphate + Orthophosphate <=> Phosphoenolpyruvate + D-Arabinose 5-phosphate + H2O (R03254, EC 2.5.1.55). Catalysed by 2-dehydro-3-deoxyphosphooctonate aldolase (KDO 8-P synthase): BKD03_16430.
(3) 3-Deoxy-D-manno-octulosonate 8-phosphate <=> 3-Deoxy-D-manno-octulosonate. Reaction R03350. No gene is listed for this step.
(4) 3-Deoxy-D-manno-octulosonate <=> CMP-3-deoxy-D-manno-octulosonate. CTP + 3-Deoxy-D-manno-octulosonate <=> Diphosphate + CMP-3-deoxy-D-manno-octulosonate (R03351, EC 2.7.7.38). Catalysed by 3-deoxy-manno-octulosonate cytidylyltransferase (CMP-KDO synthetase): BKD03_10660.

C1-unit interconversion, prokaryotes (module M00140, partly present):
(1) Tetrahydrofolate <=> 5,10-Methylenetetrahydrofolate. Reaction R00945 (glyA), as in step 4 of module M00975.
(2) 5,10-Methylenetetrahydrofolate <=> 5,10-Methenyltetrahydrofolate. 5,10-Methylenetetrahydrofolate + NADP+ <=> 5,10-Methenyltetrahydrofolate + NADPH (R01220, EC 1.5.1.5). Catalysed by methylenetetrahydrofolate dehydrogenase (NADP+) / methenyltetrahydrofolate cyclohydrolase: BKD03_04655.
(3) 5,10-Methenyltetrahydrofolate <=> 10-Formyltetrahydrofolate. 5,10-Methenyltetrahydrofolate + H2O <=> 10-Formyltetrahydrofolate + H+ (R01655, EC 3.5.4.9). Catalysed by methylenetetrahydrofolate dehydrogenase (NADP+) / methenyltetrahydrofolate cyclohydrolase: BKD03_04655.
(4) 10-Formyltetrahydrofolate <=> Tetrahydrofolate. Reaction R00943. No gene is listed for this step.

Isoleucine biosynthesis, pyruvate => 2-oxobutanoate (module M00535, partly present):
(1) Pyruvate <=> (R)-2-Methylmalate. Reaction R07399. No gene is listed for this step.
(2) (R)-2-Methylmalate <=> 2-Methylmaleate. (R)-2-Methylmalate <=> 2-Methylmaleate + H2O (R03896, EC 4.2.1.35). Catalysed by 3-isopropylmalate/(R)-2-methylmalate dehydratase large subunit: BKD03_12305; 3-isopropylmalate/(R)-2-methylmalate dehydratase small subunit: BKD03_02155.
(3) 2-Methylmaleate <=> D-erythro-3-Methylmalate. 2-Methylmaleate + H2O <=> D-erythro-3-Methylmalate (R03898, EC 4.2.1.35). Catalysed by 3-isopropylmalate/(R)-2-methylmalate dehydratase large subunit: BKD03_12305; 3-isopropylmalate/(R)-2-methylmalate dehydratase small subunit: BKD03_02155.
(4) D-erythro-3-Methylmalate <=> 2-Oxobutanoate. 2-Oxobutanoate + CO2 + NADH + H+ <=> D-erythro-3-Methylmalate + NAD+ (R00994, EC 1.1.1.85). Catalysed by 3-isopropylmalate dehydrogenase: BKD03_02120.

Hydroxyproline degradation, trans-4-hydroxy-L-proline => 2-oxoglutarate (module M00948, partly present):
(1) Hydroxyproline <=> cis-4-Hydroxy-D-proline (R03296, EC 5.1.1.8). Catalysed by 4-hydroxyproline epimerase: BKD03_12885.
(2) cis-4-Hydroxy-D-proline <=> 1-Pyrroline-4-hydroxy-2-carboxylate. Reaction R11428. No gene is listed for this step.
(3) 1-Pyrroline-4-hydroxy-2-carboxylate <=> 2,5-Dioxopentanoate. 1-Pyrroline-4-hydroxy-2-carboxylate + H2O <=> 2,5-Dioxopentanoate + Ammonia (R02280, EC 3.5.4.22). Catalysed by 1-pyrroline-4-hydroxy-2-carboxylate deaminase: BKD03_05215.
(4) 2,5-Dioxopentanoate <=> 2-Oxoglutarate. 2,5-Dioxopentanoate + NADP+ + H2O <=> 2-Oxoglutarate + NADPH + H+ (R00264, EC 1.2.1.3). Catalysed by aldehyde dehydrogenase (NAD+): BKD03_03360, BKD03_05645.

Thiamine salvage pathway, HMP/HET => TMP (module M00899, partly present):
(1) 5-(2-Hydroxyethyl)-4-methylthiazole <=> 4-Methyl-5-(2-phosphooxyethyl)thiazole. Reaction R04448. No gene is listed for this step.
(2) New starting compound: 4-Amino-5-hydroxymethyl-2-methylpyrimidine <=> 4-Amino-2-methyl-5-(phosphooxymethyl)pyrimidine. ATP + 4-Amino-5-hydroxymethyl-2-methylpyrimidine <=> ADP + 4-Amino-2-methyl-5-(phosphooxymethyl)pyrimidine (R03471, EC 2.7.1.49). Catalysed by hydroxymethylpyrimidine/phosphomethylpyrimidine kinase: BKD03_09760.
(3) 4-Amino-2-methyl-5-(phosphooxymethyl)pyrimidine <=> 4-Amino-5-hydroxymethyl-2-methylpyrimidine diphosphate. ATP + 4-Amino-2-methyl-5-(phosphooxymethyl)pyrimidine <=> ADP + 4-Amino-5-hydroxymethyl-2-methylpyrimidine diphosphate (R04509, EC 2.7.4.7). Catalysed by hydroxymethylpyrimidine/phosphomethylpyrimidine kinase: BKD03_09760.
(4) 4-Amino-5-hydroxymethyl-2-methylpyrimidine diphosphate + 4-Methyl-5-(2-phosphooxyethyl)thiazole <=> Thiamin monophosphate. 4-Amino-5-hydroxymethyl-2-methylpyrimidine diphosphate + 4-Methyl-5-(2-phosphooxyethyl)thiazole <=> Diphosphate + Thiamin monophosphate (R03223, EC 2.5.1.3). Catalysed by thiamine-phosphate pyrophosphorylase: BKD03_09780, BKD03_13285.

UDP-MurNAc biosynthesis, anhMurNAc => UDP-MurNAc (module M00996, partly present):
(1) 1,6-Anhydro-N-acetyl-beta-muramate <=> N-Acetylmuramic acid 6-phosphate. ATP + 1,6-Anhydro-N-acetyl-beta-muramate + H2O <=> ADP + N-Acetylmuramic acid 6-phosphate (R12755, EC 2.7.1.170). Catalysed by anhydro-N-acetylmuramic acid kinase: BKD03_06335.
(2) N-Acetylmuramic acid 6-phosphate <=> N-Acetylmuramate. Reaction R11785. No gene is listed for this step.
(3) N-Acetylmuramate <=> N-Acetylmuramic acid alpha-1-phosphate. N-Acetylmuramate + ATP <=> N-Acetylmuramic acid alpha-1-phosphate + ADP (R11024, EC 2.7.1.221). Catalysed by N-acetylmuramate 1-kinase: BKD03_11285.
(4) N-Acetylmuramic acid alpha-1-phosphate <=> UDP-N-acetylmuramate. N-Acetylmuramic acid alpha-1-phosphate + UTP <=> UDP-N-acetylmuramate + Diphosphate (R11025, EC 2.7.7.99). Catalysed by N-acetyl-alpha-D-muramate 1-phosphate uridylyltransferase: BKD03_11280.

C10-C20 isoprenoid biosynthesis, bacteria (module M00364, partly present):
(1) Dimethylallyl diphosphate + Isopentenyl diphosphate <=> Geranyl diphosphate. Dimethylallyl diphosphate + Isopentenyl diphosphate <=> Diphosphate + Geranyl diphosphate (R01658, EC 2.5.1.1). Catalysed by farnesyl diphosphate synthase: BKD03_12965.
(2) Geranyl diphosphate + Isopentenyl diphosphate <=> trans,trans-Farnesyl diphosphate. Geranyl diphosphate + Isopentenyl diphosphate <=> Diphosphate + trans,trans-Farnesyl diphosphate (R02003, EC 2.5.1.10). Catalysed by farnesyl diphosphate synthase: BKD03_12965.
(3) trans,trans-Farnesyl diphosphate + Isopentenyl diphosphate <=> Geranylgeranyl diphosphate. Reaction R02061. No gene is listed for this step.

Galactose degradation, Leloir pathway, galactose => alpha-D-glucose-1P (module M00632, partly present):
(1) D-Galactose <=> alpha-D-Galactose (R10619, EC 5.1.3.3). Catalysed by aldose 1-epimerase: BKD03_06665.
(2) alpha-D-Galactose <=> alpha-D-Galactose 1-phosphate. Reaction R01092. No gene is listed for this step.
(3) alpha-D-Galactose 1-phosphate + UDP-glucose <=> UDP-alpha-D-galactose + D-Glucose 1-phosphate. Reaction R00955. No gene is listed for this step.
(4) UDP-alpha-D-galactose <=> UDP-glucose. UDP-glucose <=> UDP-alpha-D-galactose (R00291, EC 5.1.3.2). Catalysed by UDP-glucose 4-epimerase: BKD03_17120.

Phosphatidylethanolamine (PE) biosynthesis, PA => PS => PE (module M00093, partly present):
(1) Phosphatidate <=> CDP-diacylglycerol. Reaction R01799. No gene is listed for this step.
(2) CDP-diacylglycerol <=> Phosphatidylserine. CDP-diacylglycerol + L-Serine <=> CMP + Phosphatidylserine (R01800, EC 2.7.8.8). Catalysed by CDP-diacylglycerol---serine O-phosphatidyltransferase: BKD03_08575.
(3) Phosphatidylserine <=> Phosphatidylethanolamine. Phosphatidylserine <=> Phosphatidylethanolamine + CO2 (R02055, EC 4.1.1.65). Catalysed by phosphatidylserine decarboxylase: BKD03_08580.

Further reactions:
3-Hydroxypropionyl-CoA <=> Propenoyl-CoA. 3-Hydroxypropionyl-CoA <=> Propenoyl-CoA + H2O (R03045, EC 4.2.1.17). Catalysed by enoyl-CoA hydratase: BKD03_05295, BKD03_10875; 3-hydroxyacyl-CoA dehydrogenase / enoyl-CoA hydratase / 3-hydroxybutyryl-CoA epimerase: BKD03_04720.
3-Methylfumaryl-CoA <=> (3S)-Citramalyl-CoA. 3-Methylfumaryl-CoA + H2O <=> (3S)-Citramalyl-CoA (R09282, EC 4.2.1.153). Catalysed by 3-methylfumaryl-CoA hydratase: BKD03_01610.
Catechol <=> 2-Hydroxymuconate semialdehyde. Catechol + Oxygen <=> 2-Hydroxymuconate semialdehyde (R00816, EC 1.13.11.2). Catalysed by catechol 2,3-dioxygenase: BKD03_06720.
4-Methylcatechol <=> 2-Hydroxy-5-methyl-cis,cis-muconic semialdehyde. 4-Methylcatechol + Oxygen <=> 2-Hydroxy-5-methyl-cis,cis-muconic semialdehyde (R05295, EC 1.13.11.2). Catalysed by catechol 2,3-dioxygenase: BKD03_06720.
Pyruvate <=> Oxaloacetate. ATP + Pyruvate + HCO3- <=> ADP + Orthophosphate + Oxaloacetate (R00344, EC 6.4.1.1). Catalysed by pyruvate carboxylase: BKD03_12925.
(2S)-Ethylmalonyl-CoA <=> (2R)-Ethylmalonyl-CoA (R09979, EC 5.1.99.1). Catalysed by methylmalonyl-CoA/ethylmalonyl-CoA epimerase: BKD03_06860.
2-Oxoglutarate <=> L-Glutamate. L-Glutamate + NADP+ + H2O <=> 2-Oxoglutarate + Ammonia + NADPH + H+ (R00248, EC 1.4.1.13, 1.4.1.4). Catalysed by glutamate dehydrogenase (NADP+): BKD03_09715; glutamate synthase (NADPH) large chain: BKD03_01050; glutamate synthase (NADPH) small chain: gltD (BKD03_01055).
5'-Methylthioadenosine <=> S-Methyl-5-thio-D-ribose 1-phosphate. 5'-Methylthioadenosine + Orthophosphate <=> Adenine + S-Methyl-5-thio-D-ribose 1-phosphate (R01402, EC 2.4.2.28). Catalysed by purine-nucleoside/S-methyl-5'-thioadenosine phosphorylase / adenosine deaminase: BKD03_14160.
Geranylgeranyl diphosphate <=> Prephytoene diphosphate. 2 Geranylgeranyl diphosphate <=> Diphosphate + Prephytoene diphosphate (R02065, EC 2.5.1.32). Catalysed by 15-cis-phytoene synthase: BKD03_06485.
Prephytoene diphosphate <=> 15-cis-Phytoene. Prephytoene diphosphate <=> Diphosphate + 15-cis-Phytoene (R04218, EC 2.5.1.32). Catalysed by 15-cis-phytoene synthase: BKD03_06485.
trans-Anhydromevalonate 5-phosphate <=> Isopentenyl phosphate. trans-Anhydromevalonate 5-phosphate <=> Isopentenyl phosphate + CO2 (R12895, EC 4.1.1.126). Catalysed by flavin prenyltransferase: BKD03_04985.
Phosphoenolpyruvate <=> Pyruvate. ATP + Pyruvate <=> ADP + Phosphoenolpyruvate (R00200, EC 2.7.1.40). Catalysed by pyruvate kinase: BKD03_13095.
